One subsystem of Model Exported from COBRA Toolbox (emilpaulitz/PCM), a genome-scale metabolic model of an organism or community that the file does not name: 5 reactions and 5 genes.

- Glyceraldehyde 3-phosphate <-> Dihydroxyacetone phosphate in the chloroplast. D-glyceraldehyde-3-phosphate aldose-ketose-isomerase (EC 5.3.1.1), encoded by LOC112283121 or LOC112288984 or LOC112293281.
- H2O, water + Inositol 1-phosphate -> Orthophosphate + 2 H+, proton + myo-Inositol in the chloroplast. 1D-myo-inositol 1-phosphate phosphohydrolase (EC 3.1.3.25), encoded by LOC112273961 or LOC112274450. Imported from aragem model, gpr from Uniprot
- Adenosine 5-triphosphate + H+, proton + myo-Inositol -> Adenosine 5-diphosphate + 1D-myo-Inositol 3-phosphate in the chloroplast. ATP:1D-myo-inositol 3-phosphotransferase; (EC 2.7.1.64), encoded by unknown gene. Evidence and GPR from Uniprot or BRENDA
- H2O, water + 1D-myo-Inositol 3-phosphate -> Orthophosphate + 2 H+, proton + myo-Inositol in the chloroplast. 1D-myo-inositol 3-phosphate phosphohydrolase (EC 3.1.3.25), encoded by LOC112273961 or LOC112274450. Imported from aragem model, gpr from Uniprot
- H2O, water + myo-Inositol 4-phosphate -> Orthophosphate + 2 H+, proton + myo-Inositol in the chloroplast. 1D-myo-inositol 4-phosphate phosphohydrolase (EC 3.1.3.25), encoded by LOC112273961 or LOC112274450. Imported from aragem model, gpr from Uniprot

Subsystem: Inositol phosphate metabolism